Vitamin B6 metabolism in Actinomyces israelii
Subsystem of 1659.4 (emmamglass/Bacterial_Pathogens_GENRE_Database), a genome-scale metabolic model of Actinomyces israelii. It holds 9 reactions and 7 genes.
The model file names no subsystems; reactions are grouped by the subsystem or pathway that their identifiers have in BiGG, VMH, KEGG or MetaCyc, so a group may be only a fragment of its pathway.
The model names genes by KEGG entries, such as air:NCTC12972_01908. These are probably homologs, not this organism's own genes.

1. O-Phospho-4-hydroxy-L-threonine phospho-lyase (adding water), EC 4.2.3.1
   4-(Phosphonooxy)-threonine + H2O -> 4-Hydroxy-L-threonine + Phosphate  (cytosol)
   Genes: air:NCTC12972_01908

2. PYRIDOXINE-4-DEHYDROGENASE-RXN, EC 1.1.1.65
   Pyridoxol + NADP <-> Pyridoxal + NADPH + H+  (cytosol)
   Genes: bur:Bcep18194_B1236

3. Rxnbwi-11.D, EC 2.7.1.35
   ATP + Pyridoxal <-> ADP + Pyridoxal phosphate + H+  (cytosol)
   Genes: air:NCTC12972_01979

4. R07456
   Pyridoxal phosphate + L-Glutamate -> L-Glutamine + Glyceraldehyde3-phosphate + D-Ribulose5-phosphate  (cytosol)
   Genes: air:NCTC12972_00891 or air:NCTC12972_00890

5. O-Phospho-4-hydroxy-L-threonine:2-oxoglutarate aminotransferase, EC 2.6.1.52
   4-(Phosphonooxy)-threonine + 2-Oxoglutarate <-> 2-Oxo-3-hydroxy-4-phosphobutanoate + L-Glutamate  (cytosol)
   Genes: air:NCTC12972_01953

6. NAD-dependent threonine 4-phosphate dehydrogenase, EC 1.1.1.262
   NAD + 4-(Phosphonooxy)-threonine <-> 2-Amino-3-oxo-4-phosphonooxybutyrate + NADH + H+  (cytosol)
   Genes: rhj:HZY79_12550

7. rxn05116
   H+ + 2-Amino-3-oxo-4-phosphonooxybutyrate -> 3-Amino-2-oxopropyl phosphate + CO2  (cytosol)
   Genes: rhj:HZY79_12550

8. 2.7.1.35 (Plastidal), EC 2.7.1.-
   ATP + Pyridoxol <-> Pyridoxine phosphate + ADP + H+  (cytosol)
   Genes: air:NCTC12972_01979

9. 2.7.1.35 (Plastidal)
   PM + ATP <-> Pyridoxamine phosphate + ADP + H+  (cytosol)
   Genes: air:NCTC12972_01979